VcorneaeATCC50505 (maureencarey/paradigm): Glycine and Serine Metabolism
Organism: an organism or community that the file does not name
5 reactions and 2 genes.
The model file names no subsystems; reactions are grouped by the subsystem or pathway that their identifiers have in BiGG, VMH, KEGG or MetaCyc, so a group may be only a fragment of its pathway.

- 3-Phospho-D-glycerate + NAD+ → 3-Phosphohydroxypyruvate + H+ + NADH in the cytosol. Phosphoglycerate dehydrogenase (EC 1.1.1.95), no gene assigned.
- 3-Phosphohydroxypyruvate + L-Glutamate → 2-Oxoglutarate + O-Phospho-L-serine in the cytosol. Phosphoserine transaminase (EC 2.6.1.52), no gene assigned.
- H2O + O-Phospho-L-serine → Phosphate + L-Serine in the cytosol. Phosphoserine phosphatase (L-serine) (EC 3.1.3.3), no gene assigned.
- L-Serine + 5,6,7,8-Tetrahydrofolate → Glycine + H2O + 5,10-Methylenetetrahydrofolate in the cytosol. Glycine hydroxymethyltransferase, reversible (EC 2.1.2.1), encoded by VICG_01066-t26_1-p1.
- Acetyl-CoA + Glycine → L-2-Amino-3-oxobutanoate + CoA in the cytosol. Glycine C-acetyltransferase (EC 2.3.1.29, 2.3.1.37), encoded by VICG_01793-t26_1-p1.

Genes: VICG_01793-t26_1-p1, VICG_01066-t26_1-p1